One subsystem of Pantoea_agglomerans_299R_SEED_model (roschlec/phdproject), a genome-scale metabolic model of Pantoea agglomerans 299R: 6 reactions and 8 genes.
The model file names no subsystems; reactions are grouped by the subsystem or pathway that their identifiers have in BiGG, VMH, KEGG or MetaCyc, so a group may be only a fragment of its pathway.

- H2O + L-Arabinono-1,4-lactone → H+ + L-Arabinonate in the cytosol_0. L-Arabinono-1,4-lactone lactonohydrolase (EC 3.1.1.15), encoded by fig|6666666.267997.peg.177.
- D-Mucic acid → H2O + 5-Dehydro-4-deoxy-D-glucarate in the cytosol_0. galactarate hydro lyase 5 dehydro 4 deoxy D glucarate forming (EC 4.2.1.42), encoded by fig|6666666.267997.peg.3683 or (fig|6666666.267997.peg.1318 or fig|6666666.267997.peg.2360).
- 5-Dehydro-4-deoxy-D-glucarate ⇌ Pyruvate + Tartronate semialdehyde in the cytosol_0. 5-Dehydro-4-deoxy-D-glucarate tartronate-semialdehyde-lyase (EC 4.1.2.20), encoded by fig|6666666.267997.peg.3679.
- Pyruvate + Tartronate semialdehyde ⇌ 2-Dehydro-3-deoxy-D-glucarate in the cytosol_0. rxn02346 (EC 4.1.2.20), encoded by fig|6666666.267997.peg.3679.
- D-Glucarate → H2O + 2-Dehydro-3-deoxy-D-glucarate in the cytosol_0. D-glucarate hydro-lyase (EC 4.2.1.40), encoded by fig|6666666.267997.peg.3681 or fig|6666666.267997.peg.479 or fig|6666666.267997.peg.3680.
- D-Glucarate → H2O + 5-Dehydro-4-deoxy-D-glucarate in the cytosol_0. D-Glucarate hydro-lyase (EC 4.2.1.40), encoded by fig|6666666.267997.peg.3681 or fig|6666666.267997.peg.3680 or fig|6666666.267997.peg.479.

Subsystem: Ascorbate and aldarate metabolism